One subsystem of Lactobacillus gallinarum DSM 10532 = JCM 2011 (Tjmoutinho/Lactobacillus), a genome-scale metabolic model of Lactobacillus gallinarum DSM 10532 = JCM 2011: 4 reactions and 5 genes.
The model file names no subsystems; reactions are grouped by the subsystem or pathway that their identifiers have in BiGG, VMH, KEGG or MetaCyc, so a group may be only a fragment of its pathway.

1. L-tyrosine carboxy-lyase (tyramine-forming), EC 4.1.1.25, 4.1.1.28
   H+ + L-Tyrosine => CO2 + Tyramine  (cytosol)
   Genes: 1423748_._3_._peg_._685

2. 3,4-Dihydroxy-L-phenylalanine carboxy-lyase, EC 4.1.1.25, 4.1.1.28
   H+ + L-Dopa <=> CO2 + Dopamine  (cytosol)
   Genes: 1423748_._3_._peg_._685

3. 4-Hydroxyphenylpyruvate:oxygen oxidoreductase (decarboxylating), EC 1.2.3.13
   O2 + 2 p-hydroxyphenylpyruvate <=> 2 CO2 + 2 4-Hydroxyphenylacetate  (cytosol)
   Genes: 1423748_._3_._peg_._2001

4. 3,4-Dihydroxyphenylethyleneglycol:NAD+ oxidoreductase, EC 1.1.1.1
   NAD + 3,4-Dihydroxyphenylethyleneglycol <=> NADH + H+ + 3,4-Dihydroxymandelaldehyde  (cytosol)
   Genes: 1423748_._3_._peg_._1393 or 1423748_._3_._peg_._1394 or 1423748_._3_._peg_._1773

Subsystem: Tyrosine metabolism